Treponema_bryantii_NK4A124_[TrebryNK4A124_FD]-draft (thh32/MiMiC2): L-phenylalanine degradation VI (Stickland reaction)
Organism: Treponema bryantii NK4A124
3 reactions and 1 gene.

- 2-Oxoglutarate + L-Tryptophan <-> L-Glutamate + Indolepyruvate in the cytosol. L-Tryptophan:2-oxoglutarate aminotransferase (EC 2.6.1.1, 2.6.1.57, 2.6.1.27), encoded by scaffold00004_81710_80571.
- 2-Oxoglutarate + L-Phenylalanine <-> L-Glutamate + Phenylpyruvate in the cytosol. L-Phenylalanine:2-oxoglutarate aminotransferase (EC 2.6.1.1, 2.6.1.57, 2.6.1.27), encoded by scaffold00004_81710_80571.
- 2-Oxoglutarate + 5-Hydroxy-L-tryptophan <-> L-Glutamate + 5-Hydroxyindolepyruvate in the cytosol. 5-Hydroxy-L-tryptophan:2-oxoglutarate aminotransferase (EC 2.6.1.1, 2.6.1.57, 2.6.1.27), encoded by scaffold00004_81710_80571.